One subsystem of AGORA2 Bilophila sp 4 1 30, a genome-scale metabolic model of Bilophila sp 4 1 30, version 2.01: 112 reactions and 17 genes.

1. enoyl-[acyl-carrier-protein] reductase (NADH) (n-C10:0), EC 1.3.1.9
   proton + Nicotinamide adenine dinucleotide - reduced + trans-Dec-2-enoyl-[acyl-carrier protein] => Decanoyl-ACP (n-C10:0ACP) + Nicotinamide adenine dinucleotide  (cytosol)
   Genes: HMPREF0178_RS16760

2. 3-oxoacyl-[acyl-carrier-protein] synthase (n-C12:0), EC 2.3.1.41
   Decanoyl-ACP (n-C10:0ACP) + proton + Malonyl-[acyl-carrier protein] => 3-Oxododecanoyl-[acyl-carrier protein] + acyl carrier protein + Carbon dioxide  (cytosol)
   Genes: HMPREF0178_RS18875 and (HMPREF0178_RS03035 or HMPREF0178_RS18890)

3. 3-oxoacyl-[acyl-carrier-protein] reductase (n-C12:0), EC 1.1.1.100
   3-Oxododecanoyl-[acyl-carrier protein] + proton + Nicotinamide adenine dinucleotide phosphate - reduced <=> (R)-3-Hydroxydodecanoyl-[acyl-carrier protein] + Nicotinamide adenine dinucleotide phosphate  (cytosol)
   Genes: HMPREF0178_RS18880 or HMPREF0178_RS17805 or HMPREF0178_RS03220 or HMPREF0178_RS17545 or HMPREF0178_RS14685 or HMPREF0178_RS05275 or HMPREF0178_RS13505

4. Fatty-acyl-ACP synthase (n-C14:0ACP), reversed
   acyl carrier protein + Carbon dioxide + Water + Myristoyl-ACP (n-C14:0ACP) + 2 Nicotinamide adenine dinucleotide phosphate => Dodecanoyl-ACP (n-C12:0ACP) + 3 proton + Malonyl-[acyl-carrier protein] + 2 Nicotinamide adenine dinucleotide phosphate - reduced  (cytosol)

5. 3-oxoacyl-[acyl-carrier-protein] synthase (n-C14:0), EC 2.3.1.41
   Dodecanoyl-ACP (n-C12:0ACP) + proton + Malonyl-[acyl-carrier protein] => 3-Oxotetradecanoyl-[acyl-carrier protein] + acyl carrier protein + Carbon dioxide  (cytosol)
   Genes: HMPREF0178_RS18875 and (HMPREF0178_RS18890 or HMPREF0178_RS03035)

6. 3-oxoacyl-[acyl-carrier-protein] reductase (n-C14:0), EC 1.1.1.100
   3-Oxotetradecanoyl-[acyl-carrier protein] + proton + Nicotinamide adenine dinucleotide phosphate - reduced <=> (R)-3-Hydroxytetradecanoyl-[acyl-carrier protein] + Nicotinamide adenine dinucleotide phosphate  (cytosol)
   Genes: HMPREF0178_RS14685 or HMPREF0178_RS05275 or HMPREF0178_RS13505 or HMPREF0178_RS18880 or HMPREF0178_RS17545 or HMPREF0178_RS17805 or HMPREF0178_RS03220

7. 3-oxoacyl-[acyl-carrier-protein] synthase (n-C10:0), EC 2.3.1.41
   proton + Malonyl-[acyl-carrier protein] + Octanoyl-ACP (n-C8:0ACP) => 3-Oxodecanoyl-[acyl-carrier protein] + acyl carrier protein + Carbon dioxide  (cytosol)
   Genes: HMPREF0178_RS18875 and (HMPREF0178_RS03035 or HMPREF0178_RS18890)

8. 3-oxoacyl-[acyl-carrier-protein] reductase (n-C10:0), EC 1.1.1.100
   3-Oxodecanoyl-[acyl-carrier protein] + proton + Nicotinamide adenine dinucleotide phosphate - reduced <=> (R)-3-Hydroxydecanoyl-[acyl-carrier protein] + Nicotinamide adenine dinucleotide phosphate  (cytosol)
   Genes: HMPREF0178_RS14685 or HMPREF0178_RS13505 or HMPREF0178_RS05275 or HMPREF0178_RS18880 or HMPREF0178_RS03220 or HMPREF0178_RS17805 or HMPREF0178_RS17545

9. 10-methyl-undecanoyl-ACPmalonyl-[acyl-carrier-protein] C-acyltransferase (decarboxylating), EC 2.3.1.41
   10-methyl-undecanoyl-ACP + proton + Malonyl-[acyl-carrier protein] => 12-methyl-3-oxo-tridecanoyl-ACP + acyl carrier protein + Carbon dioxide  (cytosol)
   Genes: HMPREF0178_RS18875 and (HMPREF0178_RS18890 or HMPREF0178_RS03035)

10. 12-methyl-3-oxo-tridecanoyl-ACPNADP+ oxidoreductase, EC 1.1.1.100
   12-methyl-3-oxo-tridecanoyl-ACP + proton + Nicotinamide adenine dinucleotide phosphate - reduced <=> 12-methyl-3-hydroxy-tridecanoyl-ACP + Nicotinamide adenine dinucleotide phosphate  (cytosol)
   Genes: HMPREF0178_RS17545 or HMPREF0178_RS17805 or HMPREF0178_RS03220 or HMPREF0178_RS18880 or HMPREF0178_RS13505 or HMPREF0178_RS05275 or HMPREF0178_RS14685

11. 10-methyl-dodecanoyl-ACPmalonyl-[acyl-carrier-protein] C-acyltransferase (decarboxylating), EC 2.3.1.41
   10-methyl-dodecanoyl-ACP + proton + Malonyl-[acyl-carrier protein] => 12-methyl-3-oxo-tetra-decanoyl-ACP + acyl carrier protein + Carbon dioxide  (cytosol)
   Genes: (HMPREF0178_RS03035 or HMPREF0178_RS18890) and HMPREF0178_RS18875

12. 12-methyl-3-oxo-tetra-decanoyl-ACPNADP+ oxidoreductase, EC 1.1.1.100
   12-methyl-3-oxo-tetra-decanoyl-ACP + proton + Nicotinamide adenine dinucleotide phosphate - reduced <=> 12-methyl-3-hydroxy-tetra-decanoyl-ACP + Nicotinamide adenine dinucleotide phosphate  (cytosol)
   Genes: HMPREF0178_RS18880 or HMPREF0178_RS17545 or HMPREF0178_RS17805 or HMPREF0178_RS03220 or HMPREF0178_RS14685 or HMPREF0178_RS13505 or HMPREF0178_RS05275

13. 12-methyl-3-hydroxy-tetra-decanoyl-ACP hydro-lyase, EC 4.2.1.59
   12-methyl-3-hydroxy-tetra-decanoyl-ACP => 12-methyl-trans-tetra-dec-2-enoyl-ACP + Water  (cytosol)

14. 12-methyl-trans-tetra-dec-2-enoyl-ACPNAD+ oxidoreductase (A-specific), EC 1.3.1.9
   12-methyl-trans-tetra-dec-2-enoyl-ACP + proton + Nicotinamide adenine dinucleotide - reduced => 12-methyl-tetra-decanoyl-ACP + Nicotinamide adenine dinucleotide  (cytosol)
   Genes: HMPREF0178_RS16760

15. 12-methyl-tetra-decanoyl-ACPmalonyl-[acyl-carrier-protein] C-acyltransferase (decarboxylating), EC 2.3.1.41
   12-methyl-tetra-decanoyl-ACP + proton + Malonyl-[acyl-carrier protein] => 14-methyl-3-oxo-hexa-decanoyl-ACP + acyl carrier protein + Carbon dioxide  (cytosol)
   Genes: (HMPREF0178_RS03035 or HMPREF0178_RS18890) and HMPREF0178_RS18875

16. 14-methyl-3-oxo-hexa-decanoyl-ACPNADP+ oxidoreductase, EC 1.1.1.100
   14-methyl-3-oxo-hexa-decanoyl-ACP + proton + Nicotinamide adenine dinucleotide phosphate - reduced <=> 14-methyl-3-hydroxy-hexa-decanoyl-ACP + Nicotinamide adenine dinucleotide phosphate  (cytosol)
   Genes: HMPREF0178_RS18880 or HMPREF0178_RS03220 or HMPREF0178_RS17805 or HMPREF0178_RS17545 or HMPREF0178_RS14685 or HMPREF0178_RS05275 or HMPREF0178_RS13505

17. 14-methyl-3-hydroxy-hexa-decanoyl-ACP hydro-lyase, EC 4.2.1.59
   14-methyl-3-hydroxy-hexa-decanoyl-ACP => 14-methyl-trans-hexa-dec-2-enoyl-ACP + Water  (cytosol)

18. 14-methyl-trans-hexa-dec-2-enoyl-ACPNAD+ oxidoreductase (A-specific), EC 1.3.1.9
   14-methyl-trans-hexa-dec-2-enoyl-ACP + proton + Nicotinamide adenine dinucleotide - reduced => 14-methyl-hexa-decanoyl-ACP + Nicotinamide adenine dinucleotide  (cytosol)
   Genes: HMPREF0178_RS16760

19. 11-methyl-dodecanoyl-ACPmalonyl-[acyl-carrier-protein] C-acyltransferase (decarboxylating), EC 2.3.1.41
   11-methyl-dodecanoyl-ACP + proton + Malonyl-[acyl-carrier protein] => 13-methyl-3-oxo-tetra-decanoyl-ACP + acyl carrier protein + Carbon dioxide  (cytosol)
   Genes: HMPREF0178_RS18875 and (HMPREF0178_RS18890 or HMPREF0178_RS03035)

20. 13-methyl-3-oxo-tetra-decanoyl-ACPNADP+ oxidoreductase, EC 1.1.1.100
   13-methyl-3-oxo-tetra-decanoyl-ACP + proton + Nicotinamide adenine dinucleotide phosphate - reduced <=> 13-methyl-3-hydroxy-tetra-decanoyl-ACP + Nicotinamide adenine dinucleotide phosphate  (cytosol)
   Genes: HMPREF0178_RS13505 or HMPREF0178_RS05275 or HMPREF0178_RS14685 or HMPREF0178_RS17805 or HMPREF0178_RS03220 or HMPREF0178_RS17545 or HMPREF0178_RS18880

21. 13-methyl-3-hydroxy-tetra-decanoyl-ACP hydro-lyase, EC 4.2.1.59
   13-methyl-3-hydroxy-tetra-decanoyl-ACP => 13-methyl-trans-tetra-dec-2-enoyl-ACP + Water  (cytosol)

22. 13-methyl-trans-tetra-dec-2-enoyl-ACPNAD+ oxidoreductase (A-specific), EC 1.3.1.9
   13-methyl-trans-tetra-dec-2-enoyl-ACP + proton + Nicotinamide adenine dinucleotide - reduced => 13-methyl-tetra-decanoyl-ACP + Nicotinamide adenine dinucleotide  (cytosol)
   Genes: HMPREF0178_RS16760

23. 13-methyl-tetra-decanoyl-ACPmalonyl-[acyl-carrier-protein] C-acyltransferase (decarboxylating), EC 2.3.1.41
   13-methyl-tetra-decanoyl-ACP + proton + Malonyl-[acyl-carrier protein] => 15-methyl-3-oxo-hexa-decanoyl-ACP + acyl carrier protein + Carbon dioxide  (cytosol)
   Genes: (HMPREF0178_RS03035 or HMPREF0178_RS18890) and HMPREF0178_RS18875

24. 15-methyl-3-oxo-hexa-decanoyl-ACPNADP+ oxidoreductase, EC 1.1.1.100
   15-methyl-3-oxo-hexa-decanoyl-ACP + proton + Nicotinamide adenine dinucleotide phosphate - reduced <=> 15-methyl-3-hydroxy-hexa-decanoyl-ACP + Nicotinamide adenine dinucleotide phosphate  (cytosol)
   Genes: HMPREF0178_RS13505 or HMPREF0178_RS05275 or HMPREF0178_RS14685 or HMPREF0178_RS03220 or HMPREF0178_RS17805 or HMPREF0178_RS17545 or HMPREF0178_RS18880

25. 15-methyl-3-hydroxy-hexa-decanoyl-ACP hydro-lyase, EC 4.2.1.59
   15-methyl-3-hydroxy-hexa-decanoyl-ACP => 15-methyl-trans-hexa-dec-2-enoyl-ACP + Water  (cytosol)

26. 15-methyl-trans-hexa-dec-2-enoyl-ACPNAD+ oxidoreductase (A-specific), EC 1.3.1.9
   15-methyl-trans-hexa-dec-2-enoyl-ACP + proton + Nicotinamide adenine dinucleotide - reduced => 15-methyl-hexa-decanoyl-ACP + Nicotinamide adenine dinucleotide  (cytosol)
   Genes: HMPREF0178_RS16760

27. 12-methyl-tridecanoyl-ACPmalonyl-[acyl-carrier-protein] C-acyltransferase (decarboxylating), EC 2.3.1.41
   12-methyl-tridecanoyl-ACP + proton + Malonyl-[acyl-carrier protein] => 14-methyl-3-oxo-pentadecanoyl-ACP + acyl carrier protein + Carbon dioxide  (cytosol)
   Genes: (HMPREF0178_RS18890 or HMPREF0178_RS03035) and HMPREF0178_RS18875

28. 14-methyl-3-oxo-pentadecanoyl-ACPNADP+ oxidoreductase, EC 1.1.1.100
   14-methyl-3-oxo-pentadecanoyl-ACP + proton + Nicotinamide adenine dinucleotide phosphate - reduced <=> 14-methyl-3-hydroxy-pentadecanoyl-ACP + Nicotinamide adenine dinucleotide phosphate  (cytosol)
   Genes: HMPREF0178_RS13505 or HMPREF0178_RS05275 or HMPREF0178_RS14685 or HMPREF0178_RS17805 or HMPREF0178_RS17545 or HMPREF0178_RS03220 or HMPREF0178_RS18880

29. 3-oxoacyl-[acyl-carrier-protein] synthase (n-C16:0), EC 2.3.1.41
   proton + Malonyl-[acyl-carrier protein] + Myristoyl-ACP (n-C14:0ACP) => 3-Oxohexadecanoyl-[acyl-carrier protein] + acyl carrier protein + Carbon dioxide  (cytosol)
   Genes: (HMPREF0178_RS18890 or HMPREF0178_RS03035) and HMPREF0178_RS18875

30. 3-oxoacyl-[acyl-carrier-protein] reductase (n-C16:0), EC 1.1.1.100
   3-Oxohexadecanoyl-[acyl-carrier protein] + proton + Nicotinamide adenine dinucleotide phosphate - reduced <=> R-3-hydroxypalmitoyl-[acyl-carrier protein] + Nicotinamide adenine dinucleotide phosphate  (cytosol)
   Genes: HMPREF0178_RS18880 or HMPREF0178_RS17805 or HMPREF0178_RS03220 or HMPREF0178_RS17545 or HMPREF0178_RS14685 or HMPREF0178_RS13505 or HMPREF0178_RS05275

31. 3-oxoacyl-[acyl-carrier-protein] synthase (n-C18:0), EC 2.3.1.41
   proton + Malonyl-[acyl-carrier protein] + Palmitoyl-ACP (n-C16:0ACP) => 3-Oxooctadecanoyl-[acyl-carrier protein] + acyl carrier protein + Carbon dioxide  (cytosol)
   Genes: HMPREF0178_RS18875 and (HMPREF0178_RS03035 or HMPREF0178_RS18890)

32. 3-oxoacyl-[acyl-carrier-protein] reductase (n-C18:0), EC 1.1.1.100
   3-Oxooctadecanoyl-[acyl-carrier protein] + proton + Nicotinamide adenine dinucleotide phosphate - reduced <=> (R)-3-Hydroxyoctadecanoyl-[acyl-carrier protein] + Nicotinamide adenine dinucleotide phosphate  (cytosol)
   Genes: HMPREF0178_RS18880 or HMPREF0178_RS17545 or HMPREF0178_RS17805 or HMPREF0178_RS03220 or HMPREF0178_RS14685 or HMPREF0178_RS05275 or HMPREF0178_RS13505

33. 2-methylpropionyl-ACPmalonyl-[acyl-carrier-protein] C-acyltransferase (decarboxylating), EC 2.3.1.41
   2-methylpropionyl-ACP,isobutyryl-ACP + proton + Malonyl-[acyl-carrier protein] => 4-methyl-3-oxo-pentanoyl-ACP + acyl carrier protein + Carbon dioxide  (cytosol)
   Genes: HMPREF0178_RS18875 and (HMPREF0178_RS18890 or HMPREF0178_RS03035)

34. 4-methyl-3-oxo-pentanoyl-ACPNADP+ oxidoreductase, EC 1.1.1.100
   4-methyl-3-oxo-pentanoyl-ACP + proton + Nicotinamide adenine dinucleotide phosphate - reduced <=> 4-methyl-3-hydroxy-pentanoyl-ACP + Nicotinamide adenine dinucleotide phosphate  (cytosol)
   Genes: HMPREF0178_RS18880 or HMPREF0178_RS17805 or HMPREF0178_RS17545 or HMPREF0178_RS03220 or HMPREF0178_RS14685 or HMPREF0178_RS05275 or HMPREF0178_RS13505

35. 3-methylbutanoyl-ACPmalonyl-[acyl-carrier-protein] C-acyltransferase (decarboxylating), EC 2.3.1.41
   3-methylbutanoyl-ACP,isovaleryl-ACP + proton + Malonyl-[acyl-carrier protein] => 5-methyl-3-oxo-hexanoyl-ACP + acyl carrier protein + Carbon dioxide  (cytosol)
   Genes: HMPREF0178_RS18875 and (HMPREF0178_RS18890 or HMPREF0178_RS03035)

36. 5-methyl-3-oxo-hexanoyl-ACPNADP+ oxidoreductase, EC 1.1.1.100
   5-methyl-3-oxo-hexanoyl-ACP + proton + Nicotinamide adenine dinucleotide phosphate - reduced <=> 5-methyl-3-hydroxy-hexanoyl-ACP + Nicotinamide adenine dinucleotide phosphate  (cytosol)
   Genes: HMPREF0178_RS05275 or HMPREF0178_RS13505 or HMPREF0178_RS14685 or HMPREF0178_RS17545 or HMPREF0178_RS17805 or HMPREF0178_RS03220 or HMPREF0178_RS18880

37. 5-methyl-3-hydroxy-hexanoyl-ACP hydro-lyase, EC 4.2.1.59
   5-methyl-3-hydroxy-hexanoyl-ACP => 5-methyl-trans-hex-2-enoyl-ACP + Water  (cytosol)

38. 5-methyl-trans-hex-2-enoyl-ACPNAD+ oxidoreductase (A-specific), EC 1.3.1.9
   5-methyl-trans-hex-2-enoyl-ACP + proton + Nicotinamide adenine dinucleotide - reduced => 5-methyl-hexanoyl-ACP + Nicotinamide adenine dinucleotide  (cytosol)
   Genes: HMPREF0178_RS16760

39. 5-methyl-hexanoyl-ACPmalonyl-[acyl-carrier-protein] C-acyltransferase (decarboxylating), EC 2.3.1.41
   5-methyl-hexanoyl-ACP + proton + Malonyl-[acyl-carrier protein] => 7-methyl-3-oxo-octanoyl-ACP + acyl carrier protein + Carbon dioxide  (cytosol)
   Genes: (HMPREF0178_RS18890 or HMPREF0178_RS03035) and HMPREF0178_RS18875

40. 7-methyl-3-oxo-octanoyl-ACPNADP+ oxidoreductase, EC 1.1.1.100
   7-methyl-3-oxo-octanoyl-ACP + proton + Nicotinamide adenine dinucleotide phosphate - reduced <=> 7-methyl-3-hydroxy-octanoyl-ACP + Nicotinamide adenine dinucleotide phosphate  (cytosol)
   Genes: HMPREF0178_RS17545 or HMPREF0178_RS17805 or HMPREF0178_RS03220 or HMPREF0178_RS18880 or HMPREF0178_RS13505 or HMPREF0178_RS05275 or HMPREF0178_RS14685

41. 7-methyl-3-hydroxy-octanoyl-ACP hydro-lyase, EC 4.2.1.59
   7-methyl-3-hydroxy-octanoyl-ACP => 7-methyl-trans-oct-2-enoyl-ACP + Water  (cytosol)

42. 7-methyl-trans-oct-2-enoyl-ACPNAD+ oxidoreductase (A-specific), EC 1.3.1.9
   7-methyl-trans-oct-2-enoyl-ACP + proton + Nicotinamide adenine dinucleotide - reduced => 7-methyl-octanoyl-ACP + Nicotinamide adenine dinucleotide  (cytosol)
   Genes: HMPREF0178_RS16760

43. 7-methyl-octanoyl-ACPmalonyl-[acyl-carrier-protein] C-acyltransferase (decarboxylating), EC 2.3.1.41
   7-methyl-octanoyl-ACP + proton + Malonyl-[acyl-carrier protein] => 9-methyl-3-oxo-decanoyl-ACP + acyl carrier protein + Carbon dioxide  (cytosol)
   Genes: (HMPREF0178_RS03035 or HMPREF0178_RS18890) and HMPREF0178_RS18875

44. 9-methyl-3-oxo-decanoyl-ACPNADP+ oxidoreductase, EC 1.1.1.100
   9-methyl-3-oxo-decanoyl-ACP + proton + Nicotinamide adenine dinucleotide phosphate - reduced <=> 9-methyl-3-hydroxy-decanoyl-ACP + Nicotinamide adenine dinucleotide phosphate  (cytosol)
   Genes: HMPREF0178_RS05275 or HMPREF0178_RS13505 or HMPREF0178_RS14685 or HMPREF0178_RS17805 or HMPREF0178_RS17545 or HMPREF0178_RS03220 or HMPREF0178_RS18880

45. 9-methyl-3-hydroxy-decanoyl-ACP hydro-lyase, EC 4.2.1.59
   9-methyl-3-hydroxy-decanoyl-ACP => 9-methyl-trans-dec-2-enoyl-ACP + Water  (cytosol)

46. 9-methyl-trans-dec-2-enoyl-ACPNAD+ oxidoreductase (A-specific), EC 1.3.1.9
   9-methyl-trans-dec-2-enoyl-ACP + proton + Nicotinamide adenine dinucleotide - reduced => 9-methyl-decanoyl-ACP + Nicotinamide adenine dinucleotide  (cytosol)
   Genes: HMPREF0178_RS16760

47. 9-methyl-decanoyl-ACPmalonyl-[acyl-carrier-protein] C-acyltransferase (decarboxylating), EC 2.3.1.41
   9-methyl-decanoyl-ACP + proton + Malonyl-[acyl-carrier protein] => 11-methyl-3-oxo-dodecanoyl-ACP + acyl carrier protein + Carbon dioxide  (cytosol)
   Genes: HMPREF0178_RS18875 and (HMPREF0178_RS18890 or HMPREF0178_RS03035)

48. 11-methyl-3-oxo-dodecanoyl-ACPNADP+ oxidoreductase, EC 1.1.1.100
   11-methyl-3-oxo-dodecanoyl-ACP + proton + Nicotinamide adenine dinucleotide phosphate - reduced <=> 11-methyl-3-hydroxy-dodecanoyl-ACP + Nicotinamide adenine dinucleotide phosphate  (cytosol)
   Genes: HMPREF0178_RS14685 or HMPREF0178_RS05275 or HMPREF0178_RS13505 or HMPREF0178_RS18880 or HMPREF0178_RS03220 or HMPREF0178_RS17805 or HMPREF0178_RS17545

49. 11-methyl-3-hydroxy-dodecanoyl-ACP hydro-lyase, EC 4.2.1.59
   11-methyl-3-hydroxy-dodecanoyl-ACP => 11-methyl-trans-dodec-2-enoyl-ACP + Water  (cytosol)

50. 11-methyl-trans-dodec-2-enoyl-ACPNAD+ oxidoreductase (A-specific), EC 1.3.1.9
   11-methyl-trans-dodec-2-enoyl-ACP + proton + Nicotinamide adenine dinucleotide - reduced => 11-methyl-dodecanoyl-ACP + Nicotinamide adenine dinucleotide  (cytosol)
   Genes: HMPREF0178_RS16760

51. 4-methyl-3-oxo-hexanoyl-ACPmalonyl-[acyl-carrier-protein] C-acyltransferase (decarboxylating), EC 2.3.1.41
   2-methylbutanoyl-ACP,2-methylbutyryl-ACP + proton + Malonyl-[acyl-carrier protein] => 4-methyl-3-oxo-hexanoyl-ACP + acyl carrier protein + Carbon dioxide  (cytosol)
   Genes: (HMPREF0178_RS18890 or HMPREF0178_RS03035) and HMPREF0178_RS18875

52. 4-methyl-3-oxo-hexanoyl-ACPNADP+ oxidoreductase, EC 1.1.1.100
   4-methyl-3-oxo-hexanoyl-ACP + proton + Nicotinamide adenine dinucleotide phosphate - reduced <=> 4-methyl-3-hydroxy-hexanoyl-ACP + Nicotinamide adenine dinucleotide phosphate  (cytosol)
   Genes: HMPREF0178_RS13505 or HMPREF0178_RS05275 or HMPREF0178_RS14685 or HMPREF0178_RS17805 or HMPREF0178_RS03220 or HMPREF0178_RS17545 or HMPREF0178_RS18880

53. 4-methyl-3-hydroxy-hexanoyl-ACP hydro-lyase, EC 4.2.1.59
   4-methyl-3-hydroxy-hexanoyl-ACP => 4-methyl-trans-hex-2-enoyl-ACP + Water  (cytosol)

54. 4-methyl-trans-hex-2-enoyl-ACPNAD+ oxidoreductase (A-specific), EC 1.3.1.9
   4-methyl-trans-hex-2-enoyl-ACP + proton + Nicotinamide adenine dinucleotide - reduced => 4-methyl-hexanoyl-ACP + Nicotinamide adenine dinucleotide  (cytosol)
   Genes: HMPREF0178_RS16760

55. 4-methyl-hexanoyl-ACPmalonyl-[acyl-carrier-protein] C-acyltransferase (decarboxylating), EC 2.3.1.41
   4-methyl-hexanoyl-ACP + proton + Malonyl-[acyl-carrier protein] => 6-methyl-3-oxo-octanoyl-ACP + acyl carrier protein + Carbon dioxide  (cytosol)
   Genes: HMPREF0178_RS18875 and (HMPREF0178_RS03035 or HMPREF0178_RS18890)

56. 6-methyl-3-oxo-octanoyl-ACPNADP+ oxidoreductase, EC 1.1.1.100
   6-methyl-3-oxo-octanoyl-ACP + proton + Nicotinamide adenine dinucleotide phosphate - reduced <=> 6-methyl-3-hydroxy-octanoyl-ACP + Nicotinamide adenine dinucleotide phosphate  (cytosol)
   Genes: HMPREF0178_RS13505 or HMPREF0178_RS05275 or HMPREF0178_RS14685 or HMPREF0178_RS17545 or HMPREF0178_RS17805 or HMPREF0178_RS03220 or HMPREF0178_RS18880

57. 6-methyl-3-hydroxy-octanoyl-ACP hydro-lyase, EC 4.2.1.59
   6-methyl-3-hydroxy-octanoyl-ACP => 6-methyl-trans-oct-2-enoyl-ACP + Water  (cytosol)

58. 6-methyl-trans-oct-2-enoyl-ACPNAD+ oxidoreductase (A-specific), EC 1.3.1.9
   6-methyl-trans-oct-2-enoyl-ACP + proton + Nicotinamide adenine dinucleotide - reduced => 6-methyl-octanoyl-ACP + Nicotinamide adenine dinucleotide  (cytosol)
   Genes: HMPREF0178_RS16760

59. 6-methyl-octanoyl-ACPmalonyl-[acyl-carrier-protein] C-acyltransferase (decarboxylating), EC 2.3.1.41
   6-methyl-octanoyl-ACP + proton + Malonyl-[acyl-carrier protein] => 8-methyl-3-oxo-decanoyl-ACP + acyl carrier protein + Carbon dioxide  (cytosol)
   Genes: (HMPREF0178_RS18890 or HMPREF0178_RS03035) and HMPREF0178_RS18875

60. 8-methyl-3-oxo-decanoyl-ACPNADP+ oxidoreductase, EC 1.1.1.100
   8-methyl-3-oxo-decanoyl-ACP + proton + Nicotinamide adenine dinucleotide phosphate - reduced <=> 8-methyl-3-hydroxy-decanoyl-ACP + Nicotinamide adenine dinucleotide phosphate  (cytosol)
   Genes: HMPREF0178_RS18880 or HMPREF0178_RS17805 or HMPREF0178_RS03220 or HMPREF0178_RS17545 or HMPREF0178_RS14685 or HMPREF0178_RS13505 or HMPREF0178_RS05275

61. 8-methyl-3-hydroxy-decanoyl-ACP hydro-lyase, EC 4.2.1.59
   8-methyl-3-hydroxy-decanoyl-ACP => 8-methyl-trans-dec-2-enoyl-ACP + Water  (cytosol)

62. 8-methyl-trans-dec-2-enoyl-ACPNAD+ oxidoreductase (A-specific), EC 1.3.1.9
   8-methyl-trans-dec-2-enoyl-ACP + proton + Nicotinamide adenine dinucleotide - reduced => 8-methyl-decanoyl-ACP + Nicotinamide adenine dinucleotide  (cytosol)
   Genes: HMPREF0178_RS16760

63. 8-methyl-decanoyl-ACPmalonyl-[acyl-carrier-protein] C-acyltransferase (decarboxylating), EC 2.3.1.41
   8-methyl-decanoyl-ACP + proton + Malonyl-[acyl-carrier protein] => 10-methyl-3-oxo-dodecanoyl-ACP + acyl carrier protein + Carbon dioxide  (cytosol)
   Genes: HMPREF0178_RS18875 and (HMPREF0178_RS18890 or HMPREF0178_RS03035)

64. 10-methyl-3-oxo-dodecanoyl-ACPNADP+ oxidoreductase, EC 1.1.1.100
   10-methyl-3-oxo-dodecanoyl-ACP + proton + Nicotinamide adenine dinucleotide phosphate - reduced <=> 10-methyl-3-hydroxy-dodecanoyl-ACP + Nicotinamide adenine dinucleotide phosphate  (cytosol)
   Genes: HMPREF0178_RS14685 or HMPREF0178_RS05275 or HMPREF0178_RS13505 or HMPREF0178_RS18880 or HMPREF0178_RS17805 or HMPREF0178_RS03220 or HMPREF0178_RS17545

65. 10-methyl-3-hydroxy-dodecanoyl-ACP hydro-lyase, EC 4.2.1.59
   10-methyl-3-hydroxy-dodecanoyl-ACP => 10-methyl-trans-dodec-2-enoyl-ACP + Water  (cytosol)

66. 10-methyl-trans-dodec-2-enoyl-ACPNAD+ oxidoreductase (A-specific), EC 1.3.1.9
   10-methyl-trans-dodec-2-enoyl-ACP + proton + Nicotinamide adenine dinucleotide - reduced => 10-methyl-dodecanoyl-ACP + Nicotinamide adenine dinucleotide  (cytosol)
   Genes: HMPREF0178_RS16760

67. 4-methyl-pentanoyl-ACPmalonyl-[acyl-carrier-protein] C-acyltransferase (decarboxylating), EC 2.3.1.41
   4-methyl-pentanoyl-ACP + proton + Malonyl-[acyl-carrier protein] => 6-methyl-3-oxo-heptanoyl-ACP + acyl carrier protein + Carbon dioxide  (cytosol)
   Genes: HMPREF0178_RS18875 and (HMPREF0178_RS03035 or HMPREF0178_RS18890)

68. 6-methyl-3-oxo-heptanoyl-ACPNADP+ oxidoreductase, EC 1.1.1.100
   6-methyl-3-oxo-heptanoyl-ACP + proton + Nicotinamide adenine dinucleotide phosphate - reduced <=> 6-methyl-3-hydroxy-heptanoyl-ACP + Nicotinamide adenine dinucleotide phosphate  (cytosol)
   Genes: HMPREF0178_RS14685 or HMPREF0178_RS13505 or HMPREF0178_RS05275 or HMPREF0178_RS18880 or HMPREF0178_RS17545 or HMPREF0178_RS17805 or HMPREF0178_RS03220

69. 3-oxoacyl-[acyl-carrier-protein] synthase (n-C6:0), EC 2.3.1.41
   Butyryl-ACP (n-C4:0ACP) + proton + Malonyl-[acyl-carrier protein] => 3-Oxohexanoyl-[acyl-carrier protein] + acyl carrier protein + Carbon dioxide  (cytosol)
   Genes: HMPREF0178_RS18875 and (HMPREF0178_RS03035 or HMPREF0178_RS18890)

70. 3-oxoacyl-[acyl-carrier-protein] reductase (n-C6:0), EC 1.1.1.100
   3-Oxohexanoyl-[acyl-carrier protein] + proton + Nicotinamide adenine dinucleotide phosphate - reduced <=> (R)-3-Hydroxyhexanoyl-[acyl-carrier protein] + Nicotinamide adenine dinucleotide phosphate  (cytosol)
   Genes: HMPREF0178_RS18880 or HMPREF0178_RS03220 or HMPREF0178_RS17805 or HMPREF0178_RS17545 or HMPREF0178_RS14685 or HMPREF0178_RS13505 or HMPREF0178_RS05275

71. 6-methyl-heptanoyl-ACPmalonyl-[acyl-carrier-protein] C-acyltransferase (decarboxylating), EC 2.3.1.41
   6-methyl-heptanoyl-ACP + proton + Malonyl-[acyl-carrier protein] => 8-methyl-3-oxo-nonanoyl-ACP + acyl carrier protein + Carbon dioxide  (cytosol)
   Genes: HMPREF0178_RS18875 and (HMPREF0178_RS18890 or HMPREF0178_RS03035)

72. 8-methyl-3-oxo-nonanoyl-ACPNADP+ oxidoreductase, EC 1.1.1.100
   8-methyl-3-oxo-nonanoyl-ACP + proton + Nicotinamide adenine dinucleotide phosphate - reduced <=> 8-methyl-3-hydroxy-nonanoyl-ACP + Nicotinamide adenine dinucleotide phosphate  (cytosol)
   Genes: HMPREF0178_RS18880 or HMPREF0178_RS03220 or HMPREF0178_RS17805 or HMPREF0178_RS17545 or HMPREF0178_RS14685 or HMPREF0178_RS05275 or HMPREF0178_RS13505

73. 3-oxoacyl-[acyl-carrier-protein] synthase (n-C8:0), EC 2.3.1.41
   proton + Hexanoyl-ACP (n-C6:0ACP) + Malonyl-[acyl-carrier protein] => 3-Oxooctanoyl-[acyl-carrier protein] + acyl carrier protein + Carbon dioxide  (cytosol)
   Genes: HMPREF0178_RS18875 and (HMPREF0178_RS03035 or HMPREF0178_RS18890)

74. 3-oxoacyl-[acyl-carrier-protein] reductase (n-C8:0), EC 1.1.1.100
   3-Oxooctanoyl-[acyl-carrier protein] + proton + Nicotinamide adenine dinucleotide phosphate - reduced <=> (R)-3-Hydroxyoctanoyl-[acyl-carrier protein] + Nicotinamide adenine dinucleotide phosphate  (cytosol)
   Genes: HMPREF0178_RS17805 or HMPREF0178_RS03220 or HMPREF0178_RS17545 or HMPREF0178_RS18880 or HMPREF0178_RS05275 or HMPREF0178_RS13505 or HMPREF0178_RS14685

75. 8-methyl-nonanoyl-ACPmalonyl-[acyl-carrier-protein] C-acyltransferase (decarboxylating), EC 2.3.1.41
   8-methyl-nonanoyl-ACP + proton + Malonyl-[acyl-carrier protein] => 10-methyl-3-oxo-undecanoyl-ACP + acyl carrier protein + Carbon dioxide  (cytosol)
   Genes: HMPREF0178_RS18875 and (HMPREF0178_RS18890 or HMPREF0178_RS03035)

76. 10-methyl-3-oxo-undecanoyl-ACPNADP+ oxidoreductase, EC 1.1.1.100
   10-methyl-3-oxo-undecanoyl-ACP + proton + Nicotinamide adenine dinucleotide phosphate - reduced <=> 10-methyl-3-hydroxy-undecanoyl-ACP + Nicotinamide adenine dinucleotide phosphate  (cytosol)
   Genes: HMPREF0178_RS17805 or HMPREF0178_RS03220 or HMPREF0178_RS17545 or HMPREF0178_RS18880 or HMPREF0178_RS13505 or HMPREF0178_RS05275 or HMPREF0178_RS14685

77. beta-ketoacyl-ACP synthase, EC 2.3.1.41
   Acetyl-ACP + proton + Malonyl-[acyl-carrier protein] => acyl carrier protein + Acetoacetyl-ACP + Carbon dioxide  (cytosol)
   Genes: (HMPREF0178_RS03035 or HMPREF0178_RS18890) and HMPREF0178_RS18875

78. 3-oxoacyl-[acyl-carrier-protein] reductase (n-C4:0), EC 1.1.1.100
   Acetoacetyl-ACP + proton + Nicotinamide adenine dinucleotide phosphate - reduced <=> (3R)-3-Hydroxyacyl-[acyl-carrier protein] + Nicotinamide adenine dinucleotide phosphate  (cytosol)
   Genes: HMPREF0178_RS17545 or HMPREF0178_RS17805 or HMPREF0178_RS03220 or HMPREF0178_RS18880 or HMPREF0178_RS05275 or HMPREF0178_RS13505 or HMPREF0178_RS14685

79. 10-methyl-trans-undec-2-enoyl-ACPNAD+ oxidoreductase (A-specific), EC 1.3.1.9
   10-methyl-trans-undec-2-enoyl-ACP + proton + Nicotinamide adenine dinucleotide - reduced => 10-methyl-undecanoyl-ACP + Nicotinamide adenine dinucleotide  (cytosol)
   Genes: HMPREF0178_RS16760

80. enoyl-[acyl-carrier-protein] reductase (NADH) (n-C12:0), EC 1.3.1.9
   proton + Nicotinamide adenine dinucleotide - reduced + trans-Dodec-2-enoyl-[acyl-carrier protein] => Dodecanoyl-ACP (n-C12:0ACP) + Nicotinamide adenine dinucleotide  (cytosol)
   Genes: HMPREF0178_RS16760

81. 12-methyl-trans-tridec-2-enoyl-ACPNAD+ oxidoreductase (A-specific), EC 1.3.1.9
   12-methyl-trans-tridec-2-enoyl-ACP + proton + Nicotinamide adenine dinucleotide - reduced => 12-methyl-tridecanoyl-ACP + Nicotinamide adenine dinucleotide  (cytosol)
   Genes: HMPREF0178_RS16760

82. enoyl-[acyl-carrier-protein] reductase (NADH) (n-C14:0), EC 1.3.1.9
   proton + Nicotinamide adenine dinucleotide - reduced + trans-Tetradec-2-enoyl-[acyl-carrier protein] => Myristoyl-ACP (n-C14:0ACP) + Nicotinamide adenine dinucleotide  (cytosol)
   Genes: HMPREF0178_RS16760

83. 14-methyl-trans-pentadec-2-enoyl-ACPNAD+ oxidoreductase (A-specific), EC 1.3.1.9
   14-methyl-trans-pentadec-2-enoyl-ACP + proton + Nicotinamide adenine dinucleotide - reduced => 14-methyl-pentadecanoyl-ACP + Nicotinamide adenine dinucleotide  (cytosol)
   Genes: HMPREF0178_RS16760

84. enoyl-[acyl-carrier-protein] reductase (NADH) (n-C16:0), EC 1.3.1.9
   proton + Nicotinamide adenine dinucleotide - reduced + trans-Hexadec-2-enoyl-[acyl-carrier protein] => Nicotinamide adenine dinucleotide + Palmitoyl-ACP (n-C16:0ACP)  (cytosol)
   Genes: HMPREF0178_RS16760

85. enoyl-[acyl-carrier-protein] reductase (NADH) (n-C18:0), EC 1.3.1.9
   proton + Nicotinamide adenine dinucleotide - reduced + trans-octadec-2-enoyl-[acyl-carrier protein] => Nicotinamide adenine dinucleotide + Octadecanoyl-ACP (n-C18:0ACP)  (cytosol)
   Genes: HMPREF0178_RS16760

86. enoyl-[acyl-carrier-protein] reductase (NADH) (n-C4:0), EC 1.3.1.9
   But-2-enoyl-[acyl-carrier protein] + proton + Nicotinamide adenine dinucleotide - reduced => Butyryl-ACP (n-C4:0ACP) + Nicotinamide adenine dinucleotide  (cytosol)
   Genes: HMPREF0178_RS16760

87. 4-methyl-trans-pent-2-enoyl-ACPNAD+ oxidoreductase (A-specific), EC 1.3.1.9
   4-methyl-trans-pent-2-enoyl-ACP + proton + Nicotinamide adenine dinucleotide - reduced => 4-methyl-pentanoyl-ACP + Nicotinamide adenine dinucleotide  (cytosol)
   Genes: HMPREF0178_RS16760

88. enoyl-[acyl-carrier-protein] reductase (NADH) (n-C6:0), EC 1.3.1.9
   proton + Nicotinamide adenine dinucleotide - reduced + trans-Hex-2-enoyl-[acyl-carrier protein] => Hexanoyl-ACP (n-C6:0ACP) + Nicotinamide adenine dinucleotide  (cytosol)
   Genes: HMPREF0178_RS16760

89. 6-methyl-trans-hept-2-enoyl-ACPNAD+ oxidoreductase (A-specific), EC 1.3.1.9
   6-methyl-trans-hept-2-enoyl-ACP + proton + Nicotinamide adenine dinucleotide - reduced => 6-methyl-heptanoyl-ACP + Nicotinamide adenine dinucleotide  (cytosol)
   Genes: HMPREF0178_RS16760

90. enoyl-[acyl-carrier-protein] reductase (NADH) (n-C8:0), EC 1.3.1.9
   proton + Nicotinamide adenine dinucleotide - reduced + trans-Oct-2-enoyl-[acyl-carrier protein] => Nicotinamide adenine dinucleotide + Octanoyl-ACP (n-C8:0ACP)  (cytosol)
   Genes: HMPREF0178_RS16760

91. 8-methyl-trans-non-2-enoyl-ACPNAD+ oxidoreductase (A-specific), EC 1.3.1.9
   8-methyl-trans-non-2-enoyl-ACP + proton + Nicotinamide adenine dinucleotide - reduced => 8-methyl-nonanoyl-ACP + Nicotinamide adenine dinucleotide  (cytosol)
   Genes: HMPREF0178_RS16760

92. 3-hydroxyacyl-CoA ((R)-3-hydroxybutanoyl-CoA), EC 4.2.1.55
   (R)-3-hydroxybutanoyl-CoA(4-) <=> crotonoyl-CoA(4-) + Water  (cytosol)
   Genes: HMPREF0178_RS14850

93. Fatty-Acid- Coenzyme A Ligase (Tetradecanoate), EC 6.2.1.3
   ATP + Coenzyme A + tetradecanoate (n-C14:0) => AMP + Diphosphate + Tetradecanoyl-CoA (n-C14:0CoA)  (cytosol)
   Genes: HMPREF0178_RS10155 or HMPREF0178_RS01800 or HMPREF0178_RS14165 or HMPREF0178_RS03180

94. C160 Fatty Acid Activation, EC 6.2.1.3
   ATP + Coenzyme A + Hexadecanoate (n-C16:0) => AMP + Palmitoyl-CoA (n-C16:0CoA) + Diphosphate  (cytosol)
   Genes: HMPREF0178_RS01800 or HMPREF0178_RS10155 or HMPREF0178_RS03180 or HMPREF0178_RS14165

95. Fatty-Acid- Coenzyme A Ligase (Hexadecenoate)
   ATP + Coenzyme A + Hexadecenoate (n-C16:1) <=> AMP + Hexadecenoyl-CoA (n-C16:1CoA) + Diphosphate  (cytosol)
   Genes: HMPREF0178_RS14165 or HMPREF0178_RS03180 or HMPREF0178_RS10155 or HMPREF0178_RS01800

96. C180 Fatty Acid Activation, EC 6.2.1.3
   ATP + Coenzyme A + octadecanoate (n-C18:0) => AMP + Diphosphate + Stearoyl-CoA (n-C18:0CoA)  (cytosol)
   Genes: HMPREF0178_RS01800 or HMPREF0178_RS10155 or HMPREF0178_RS03180 or HMPREF0178_RS14165

97. C181 Fatty Acid Activation, EC 6.2.1.3
   ATP + Coenzyme A + octadecenoate (n-C18:1) => AMP + Octadecenoyl-CoA (n-C18:1CoA) + Diphosphate  (cytosol)
   Genes: HMPREF0178_RS14165 or HMPREF0178_RS03180 or HMPREF0178_RS10155 or HMPREF0178_RS01800

98. fatty-acid--CoA ligase (ANTEISO15), EC 6.2.1.3
   ATP + Coenzyme A + Fatty acid (Anteiso-C15:0) <=> fa4coa,Anteiso-C15:0 CoA Anteisopentadecanoyl-CoA + AMP + Diphosphate  (cytosol)
   Genes: HMPREF0178_RS01800 or HMPREF0178_RS10155 or HMPREF0178_RS03180 or HMPREF0178_RS14165

99. fatty-acid--CoA ligase (ANTEISO17), EC 6.2.1.3
   ATP + Coenzyme A + Fatty acid (Anteiso-C17:0) <=> fa12coa,Anteiso-C17:0 CoA Anteisoheptadecanoyl-CoA + AMP + Diphosphate  (cytosol)
   Genes: HMPREF0178_RS10155 or HMPREF0178_RS01800 or HMPREF0178_RS14165 or HMPREF0178_RS03180

100. fatty-acid--CoA ligase (ISO14), EC 6.2.1.3
   ATP + Coenzyme A + Fatty acid (Iso-C14:0) <=> AMP + fa1coa,Iso-C14:0 CoA Isotetradecanoyl-CoA + Diphosphate  (cytosol)
   Genes: HMPREF0178_RS10155 or HMPREF0178_RS01800 or HMPREF0178_RS14165 or HMPREF0178_RS03180

101. fatty-acid--CoA ligase (ISO15), EC 6.2.1.3
   ATP + Coenzyme A + Fatty acid (Iso-C15:0) <=> AMP + fa3coa,Iso-C15:0 CoA Isopentadecanoyl-CoA + Diphosphate  (cytosol)
   Genes: HMPREF0178_RS14165 or HMPREF0178_RS03180 or HMPREF0178_RS10155 or HMPREF0178_RS01800

102. fatty-acid--CoA ligase (ISO16), EC 6.2.1.3
   ATP + Coenzyme A + Fatty acid (iso-C16:0) <=> AMP + fa6coa,Iso-C16:0 CoA Isohexadecanoyl-CoA + Diphosphate  (cytosol)
   Genes: HMPREF0178_RS10155 or HMPREF0178_RS01800 or HMPREF0178_RS14165 or HMPREF0178_RS03180

103. fatty-acid--CoA ligase (ISO17), EC 6.2.1.3
   ATP + Coenzyme A + Fatty acid (Iso-C17:0) <=> AMP + fa11coa, Iso-C17:0 CoA Isoheptadecanoyl-CoA + Diphosphate  (cytosol)
   Genes: HMPREF0178_RS10155 or HMPREF0178_RS01800 or HMPREF0178_RS14165 or HMPREF0178_RS03180

104. 3-hydroxyacyl-CoA dehydrogenase (acetoacetyl-CoA), EC 1.1.1.35
   Acetoacetyl-CoA + proton + Nicotinamide adenine dinucleotide - reduced <=> (S)-3-hydroxybutanoyl-CoA(4-) + Nicotinamide adenine dinucleotide  (cytosol)
   Genes: unknown gene and HMPREF0178_RS14840

105. 3-hydroxyacyl-CoA dehydrogenase (3-oxohexanoyl-CoA), EC 1.1.1.35
   3-Oxohexanoyl-CoA + proton + Nicotinamide adenine dinucleotide - reduced <=> (S)-3-Hydroxyhexanoyl-CoA + Nicotinamide adenine dinucleotide  (cytosol)
   Genes: HMPREF0178_RS14840 and unknown gene

106. 3-hydroxyacyl-CoA dehydrogenase (3-oxooctanoyl-CoA), EC 1.1.1.35
   3-Oxooctanoyl-CoA + proton + Nicotinamide adenine dinucleotide - reduced <=> (S)-3-Hydroxyoctanoyl-CoA + Nicotinamide adenine dinucleotide  (cytosol)
   Genes: unknown gene and HMPREF0178_RS14840

107. 3-hydroxyacyl-CoA dehydrogenase (3-oxodecanoyl-CoA), EC 1.1.1.35
   3-Oxodecanoyl-CoA + proton + Nicotinamide adenine dinucleotide - reduced <=> (S)-3-Hydroxydecanoyl-CoA + Nicotinamide adenine dinucleotide  (cytosol)
   Genes: unknown gene and HMPREF0178_RS14840

108. 3-hydroxyacyl-CoA dehydrogenase (3-oxododecanoyl-CoA), EC 1.1.1.35
   3-Oxododecanoyl-CoA + proton + Nicotinamide adenine dinucleotide - reduced <=> (S)-3-Hydroxydodecanoyl-CoA + Nicotinamide adenine dinucleotide  (cytosol)
   Genes: HMPREF0178_RS14840 and unknown gene

109. 3-hydroxyacyl-CoA dehydrogenase (3-oxotetradecanoyl-CoA), EC 1.1.1.35
   3-Oxotetradecanoyl-CoA + proton + Nicotinamide adenine dinucleotide - reduced <=> (S)-3-Hydroxytetradecanoyl-CoA + Nicotinamide adenine dinucleotide  (cytosol)
   Genes: unknown gene and HMPREF0178_RS14840

110. 3-hydroxyacyl-CoA dehydrogenase (3-oxohexadecanoyl-CoA), EC 1.1.1.35
   3-oxopalmitoyl-CoA(4-) + proton + Nicotinamide adenine dinucleotide - reduced <=> (S)-3-Hydroxyhexadecanoyl-CoA + Nicotinamide adenine dinucleotide  (cytosol)
   Genes: unknown gene and HMPREF0178_RS14840

111. 3-hydroxyacyl-CoA dehydrogenase (2-Methylacetoacetyl-CoA), EC 1.1.1.35
   (2S,3S)-3-hydroxy-2-methylbutanoyl-CoA(4-) + Nicotinamide adenine dinucleotide <=> 2-methylacetoacetyl-CoA(4-) + proton + Nicotinamide adenine dinucleotide - reduced  (cytosol)
   Genes: HMPREF0178_RS14840 and unknown gene

112. 3-hydroxyadipyl-CoA dehydrogenase (NADH), EC 1.1.1.35
   (3S)-3-Hydroxyadipyl-CoA + Nicotinamide adenine dinucleotide => proton + Nicotinamide adenine dinucleotide - reduced + 3-Oxoadipyl-CoA  (cytosol)
   Genes: HMPREF0178_RS14840 and unknown gene

Subsystem: Fatty acid synthesis